AGORA2 Streptococcus agalactiae str Gottschalk 992B: Cell wall biosynthesis
Organism: Streptococcus agalactiae str Gottschalk 992B
51 reactions and 27 genes.

1. R07384
   CMP + 2 H+ + Plasmenylethanolamine <=> 1-Alkenyl-2-acylglycerol + CDP-ethanolamine(1-)  (cytosol)
   Genes: SAG0214_RS113700 or mraY [WP_000480020.1]

2. CDP-glycerol polyglycerophosphate glycerophosphotransferase
   N-Acetyl-beta-D-mannosaminyl-1,4-N-acetyl-D- glucosaminyldiphosphoundecaprenol + 45 CDPglycerol <=> 45 CMP + 45 H+ + Prenol-45n teichoic acid  (cytosol)

3. D-alanine-polyphosphoribitol ligase
   45 D-alanine + 45 ATP + Prenol-45n teichoic acid => 45 AMP + 45 H2O + 45 Diphosphate + Prenol-45n teichoic acid-alanine substituted  (cytosol)

4. Teichoic acid D-alanine substituted export
   Peptidoglycan polymer (n-1 subunits) + Prenol-45n teichoic acid-alanine substituted <=> glycerol teichoic acid (n=45), linked, D-ala substituted + Undecaprenyl phosphate  (cytosol)

5. UDP-N-acetylglucosamine:undecaprenylphosphate N-acetylglucosamine -1-phosphate transferase, EC 2.7.8.33
   UDP-N-acetyl-alpha-D-glucosamine(2-) + Undecaprenyl phosphate => UMP + Undecaprenyl diphospho N-acetyl-glucosamine  (cytosol)
   Genes: SAG0214_RS115280

6. Minor teichoic acid synthesis (n=30)
   H2O + 30 UDP-N-acetyl-D-galactosamine(2-) + 30 UDPglucose <=> minor teichoic acid (acetylgalactosamine glucose phosphate, n=30) + 30 UDP + 30 UMP  (cytosol)

7. phospho-N-acetylmuramoyl-pentapeptide-transferase (gamma-glutamate), EC 2.7.8.13
   UDP-N-acetylmuramoyl-L-alanyl-gamma-D-glutamyl-L-lysyl-D-alanyl-D-alanine + Undecaprenyl phosphate => Undecaprenyl-diphospho-N-acetylmuramoyl-L-alanyl-gamma-D-glutamyl-L-lysyl-D-alanyl-D-alanine + UMP  (cytosol)
   Genes: mraY [WP_000480020.1] or SAG0214_RS113700

8. UDP-N-acetylglucosamine-N-acetylmuramyl-(pentapeptide)pyrophosphoryl-undecaprenol N-acetylglucosamine transferase, EC 2.4.1.227
   Undecaprenyl-diphospho-N-acetylmuramoyl-L-alanyl-gamma-D-glutamyl-L-lysyl-D-alanyl-D-alanine + UDP-N-acetyl-alpha-D-glucosamine(2-) => H+ + Undecaprenyl-diphospho-N-acetylmuramoyl-(N-acetylglucosamine)-L-alanyl-gamma-D-glutamyl-L-lysyl-D-alanyl-D-alanine + UDP  (cytosol)
   Genes: SAG0214_RS116645 or QOR44_RS02635 [WP_000516700.1]

9. phospho-N-acetylmuramoyl-pentapeptide-transferase (meso-2,6-diaminopimelate), EC 2.7.8.13
   Undecaprenyl phosphate + UDP-N-acetylmuramoyl-L-alanyl-D-glutamyl-meso-2,6-diaminopimeloyl-D-alanyl-D-alanine => Undecaprenyl-diphospho-N-acetylmuramoyl-L-alanyl-D-glutamyl-meso-2,6-diaminopimeloyl-D-alanyl-D-alanine + UMP  (cytosol)
   Genes: SAG0214_RS113700 or mraY [WP_000480020.1]

10. UDP-N-acetylglucosamine-N-acetylmuramyl-(pentapeptide)pyrophosphoryl-undecaprenol N-acetylglucosamine transferase, EC 2.4.1.227
   UDP-N-acetyl-alpha-D-glucosamine(2-) + Undecaprenyl-diphospho-N-acetylmuramoyl-L-alanyl-D-glutamyl-meso-2,6-diaminopimeloyl-D-alanyl-D-alanine => H+ + Undecaprenyl-diphospho-N-acetylmuramoyl-(N-acetylglucosamine)-L-ala-D-glu-meso-2,6-diaminopimeloyl-D-ala-D-ala + UDP  (cytosol)
   Genes: SAG0214_RS116645 or QOR44_RS02635 [WP_000516700.1]

11. Peptidoglycan subunit synthesis
   Peptidoglycan polymer (n-1 subunits) + H+ + Undecaprenyl-diphospho-N-acetylmuramoyl-(N-acetylglucosamine)-L-ala-D-glu-meso-2,6-diaminopimeloyl-D-ala-D-ala => Peptidoglycan polymer (n subunits) + CO2 + Undecaprenyl diphosphate  (cytosol)
   Genes: SAG0214_RS113750 or SAG0214_RS118000 or SAG0214_RS114200

12. undecaprenyl-diphosphatase, EC 3.6.1.27
   H2O + Undecaprenyl diphosphate => H+ + phosphate + Undecaprenyl phosphate  (cytosol)
   Genes: WP_000905327.1 or SAG0214_RS115270

13. Teichoic acid glucose substituted export
   Peptidoglycan polymer (n-1 subunits) + Prenol-45n teichoic acid-glucose substituted <=> glycerol teichoic acid (n=45), linked, glucose substituted + Undecaprenyl phosphate  (cytosol)

14. Teichoic acid unsubstituted export
   Peptidoglycan polymer (n-1 subunits) + Prenol-45n teichoic acid <=> glycerol teichoic acid (n=45), linked, unsubstituted + Undecaprenyl phosphate  (cytosol)

15. Polyglycerol-phosphate alpha-glucosyltransferase
   Prenol-45n teichoic acid + 45 UDPglucose <=> 45 H+ + Prenol-45n teichoic acid-glucose substituted + 45 UDP  (cytosol)

16. Ethanolamine ammonia-lyase, EC 4.3.1.7
   Ethanolamine => Acetaldehyde + Ammonium  (cytosol)
   Genes: WP_000572887.1 or SAG0214_RS114805

17. glucosamine-1-phosphate N-acetyltransferase, EC 2.3.1.157
   Acetyl-CoA + D-Glucosamine 1-phosphate => N-Acetyl-D-glucosamine 1-phosphate + CoA + H+  (cytosol)
   Genes: 1154890.3.807_5_4.peg

18. Hexadecanoyl(palmitoyl)-glycerol-3-phosphate O-acyltransferase
   Glycerol 3-phosphate + fa6coa,Iso-C16:0 CoA Isohexadecanoyl-CoA <=> 1-hexadecanoyl-sn-glycerol 3-phosphate + CoA  (cytosol)
   Genes: WP_001877125.1 or (SAG0214_RS111895 and SAG0214_RS114685)

19. isoheptadecanoyl-UDP-glucosyltransferase (monoglucosyl)
   1,2-Diisoheptadecanoyl-sn-glycerol + UDPglucose <=> H+ + Monoglucosyl-1,2 diisoheptadecanoylglycerol + UDP  (cytosol)

20. isoheptadecanoyl-UDP-glucosyltransferase (diglucosyl)
   Monoglucosyl-1,2 diisoheptadecanoylglycerol + UDPglucose <=> Diglucosyl-1,2 diisoheptadecanoylglycerol + H+ + UDP  (cytosol)

21. isoheptadecanoyl-lipoteichoic acid synthesis (n=24), linked, unsubstituted, EC 2.7.8.12
   24 CDPglycerol + Diglucosyl-1,2 diisoheptadecanoylglycerol <=> 24 CMP + 24 H+ + Isoheptadecanoyllipoteichoic acid (n=24), linked, unsubstituted  (cytosol)

22. Isoheptadecanoyl-lipoteichoic acid synthesis n=24 linked glucose substituted
   Isoheptadecanoyllipoteichoic acid (n=24), linked, unsubstituted + 24 UDPglucose <=> 24 H+ + Isoheptadecanoyllipoteichoic acid (n=24), linked, glucose substituted + 24 UDP  (cytosol)

23. Isoheptadecanoyl-lipoteichoic acid synthesis n=24 unlinked D-alanine substituted
   24 D-alanine + 24 ATP + Isoheptadecanoyllipoteichoic acid (n=24), linked, unsubstituted => 24 AMP + 24 H2O + Isoheptadecanoyllipoteichoic acid (n=24), linked, D-alanine substituted + 24 Diphosphate  (cytosol)

24. isoheptadecanoyl-lipoteichoic acid synthesis (n=24), linked, N-acetylglucosamine substituted, EC 2.7.8.-
   Isoheptadecanoyllipoteichoic acid (n=24), linked, unsubstituted + 24 UDP-N-acetyl-alpha-D-glucosamine(2-) <=> 24 H+ + Isoheptadecanoyllipoteichoic acid (n=24), linked, N-acetyl-D-glucosamine + 24 UDP  (cytosol)
   Genes: SAG0214_RS115280

25. phosphoglucosamine mutase, EC 5.4.2.10
   D-Glucosamine 1-phosphate <=> D-Glucosamine 6-phosphate  (cytosol)
   Genes: 1154890.3.1599_3.peg

26. Stearoyl-glycerol-3-phosphate O-acyltransferase
   Glycerol 3-phosphate + Stearoyl-CoA (n-C18:0CoA) => 1-octadecanoyl-sn-glycerol 3-phosphate + CoA  (cytosol)
   Genes: WP_001877125.1 or (SAG0214_RS114685 and SAG0214_RS111895)

27. Stearoyl-UDP-glucosyltransferase monoglucosyl
   1,2-Diacyl-sn-glycerol (dioctadecanoyl, n-C18:0) + UDPglucose => H+ + Monoglucosyl-1,2 distearoylglycerol + UDP  (cytosol)

28. Stearoyl-UDP-glucosyltransferase diglucosyl
   Monoglucosyl-1,2 distearoylglycerol + UDPglucose => Diglucosyl-1,2 distearoylglycerol + H+ + UDP  (cytosol)

29. stearoyl-lipoteichoic acid synthesis (n=24), linked, unsubstituted, EC 2.7.8.12
   24 CDPglycerol + Diglucosyl-1,2 distearoylglycerol <=> 24 CMP + 24 H+ + Stearoyllipoteichoic acid (n=24), linked, unsubstituted  (cytosol)

30. Stearoyl-lipoteichoic acsd synthesis n=24 linked glucose substituted
   Stearoyllipoteichoic acid (n=24), linked, unsubstituted + 24 UDPglucose <=> 24 H+ + Stearoyllipoteichoic acid (n=24), linked, glucose substituted + 24 UDP  (cytosol)

31. Stearoyl-lipoteichoic acid synthesis n=24 unlinked D-alanine substituted
   24 D-alanine + 24 ATP + Stearoyllipoteichoic acid (n=24), linked, unsubstituted => 24 AMP + 24 H2O + 24 Diphosphate + Stearoyllipoteichoic acid (n=24), linked, D-alanine substituted  (cytosol)

32. stearoyl-lipoteichoic acid synthesis (n=24), linked, N-acetylglucosamine substituted, EC 2.7.8.-
   Stearoyllipoteichoic acid (n=24), linked, unsubstituted + 24 UDP-N-acetyl-alpha-D-glucosamine(2-) <=> 24 H+ + Stearoyllipoteichoic acid (n=24), linked, N-acetyl-D-glucosamine + 24 UDP  (cytosol)
   Genes: SAG0214_RS115280

33. Tetradecanoyl-CoA(myristoyl)-glycerol-3-phosphate O-acyltransferase
   Glycerol 3-phosphate + Tetradecanoyl-CoA (n-C14:0CoA) <=> 1-tetradecanoyl-sn-glycerol 3-phosphate + CoA  (cytosol)
   Genes: WP_001877125.1 or (SAG0214_RS114685 and SAG0214_RS111895)

34. DTDP-4-Dehydrorhamnose 3, 5-Epimerase, EC 5.1.3.13
   dTDP-4-dehydro-6-deoxy-alpha-D-glucose(2-) => dTDP-4-dehydro-6-deoxy-L-mannose(2-)  (cytosol)
   Genes: SAG0214_RS114025 or WP_000139159.1

35. anteisoheptadecanoyl-lipoteichoic acid synthesis (n=24), linked, unsubstituted, EC 2.7.8.12
   24 CDPglycerol + Diglucosyl-1,2 dianteisoheptadecanoylglycerol <=> Anteisoheptadecanoyllipoteichoic acid (n=24), linked, unsubstituted + 24 CMP + 24 H+  (cytosol)

36. Anteisoheptadecanoyl-lipoteichoic acid synthesis n=24 linked glucose substituted
   Anteisoheptadecanoyllipoteichoic acid (n=24), linked, unsubstituted + 24 UDPglucose <=> Anteisoheptadecanoyllipoteichoic acid (n=24), linked, glucose substituted + 24 H+ + 24 UDP  (cytosol)

37. Anteisoheptadecanoyl-lipoteichoic acid synthesis n=24 unlinked D-alanine substituted
   Anteisoheptadecanoyllipoteichoic acid (n=24), linked, unsubstituted + 24 D-alanine + 24 ATP => Anteisoheptadecanoyllipoteichoic acid (n=24), linked, D-alanine substituted + 24 AMP + 24 H2O + 24 Diphosphate  (cytosol)

38. anteisoheptadecanoyl-lipoteichoic acid synthesis (n=24), linked, N-acetylglucosamine substituted, EC 2.7.8.-
   Anteisoheptadecanoyllipoteichoic acid (n=24), linked, unsubstituted + 24 UDP-N-acetyl-alpha-D-glucosamine(2-) <=> Anteisoheptadecanoyllipoteichoic acid (n=24), linked, N-acetyl-D-glucosamine + 24 H+ + 24 UDP  (cytosol)
   Genes: SAG0214_RS115280

39. myristoyl-lipoteichoic acid synthesis (n=24), linked, N-acetylglucosamine substituted, EC 2.7.8.-
   Myristoyllipoteichoic acid (n=24), linked, unsubstituted + 24 UDP-N-acetyl-alpha-D-glucosamine(2-) <=> 24 H+ + Myristoyllipoteichoic acid (n=24), linked, N-acetyl-D-glucosamine + 24 UDP  (cytosol)
   Genes: SAG0214_RS115280

40. palmitoyl-lipoteichoic acid synthesis (n=24), linked, N-acetylglucosamine substituted, EC 2.7.8.-
   Palmitoyllipoteichoic acid (n=24), linked, unsubstituted + 24 UDP-N-acetyl-alpha-D-glucosamine(2-) <=> 24 H+ + Palmitoyllipoteichoic acid (n=24), linked, N-acetyl-D-glucosamine + 24 UDP  (cytosol)
   Genes: SAG0214_RS115280

41. anteisopentadecanoyl-lipoteichoic acid synthesis (n=24), linked, N-acetylglucosamine substituted, EC 2.7.8.-
   Anteisopentadecanoyllipoteichoic acid (n=24), linked, unsubstituted + 24 UDP-N-acetyl-alpha-D-glucosamine(2-) <=> Anteisopentadecanoyllipoteichoic acid (n=24), linked, N-acetyl-D-glucosamine + 24 H+ + 24 UDP  (cytosol)
   Genes: SAG0214_RS115280

42. isotetradecanoyl-lipoteichoic acid synthesis (n=24), linked, N-acetylglucosamine substituted, EC 2.7.8.-
   Isotetradecanoyllipoteichoic acid (n=24), linked, unsubstituted + 24 UDP-N-acetyl-alpha-D-glucosamine(2-) <=> 24 H+ + Isotetradecanoyllipoteichoic acid (n=24), linked, N-acetyl-D-glucosamine + 24 UDP  (cytosol)
   Genes: SAG0214_RS115280

43. isopentadecanoyl-lipoteichoic acid synthesis (n=24), linked, N-acetylglucosamine substituted, EC 2.7.8.-
   Isopentadecanoyllipoteichoic acid (n=24), linked, unsubstituted + 24 UDP-N-acetyl-alpha-D-glucosamine(2-) <=> 24 H+ + Isopentadecanoyllipoteichoic acid (n=24), linked, N-acetyl-D-glucosamine + 24 UDP  (cytosol)
   Genes: SAG0214_RS115280

44. isohexadecanoyl-lipoteichoic acid synthesis (n=24), linked, N-acetylglucosamine substituted, EC 2.7.8.-
   Isohexadecanoyllipoteichoic acid (n=24), linked, unsubstituted + 24 UDP-N-acetyl-alpha-D-glucosamine(2-) <=> 24 H+ + Isohexadecanoyllipoteichoic acid (n=24), linked, N-acetyl-D-glucosamine + 24 UDP  (cytosol)
   Genes: SAG0214_RS115280

45. UDP-N-acetylenolpyruvoylglucosamine reductase, EC 1.1.1.158
   H+ + NADPH + UDP-N-acetyl-3-O-(1-carboxyvinyl)-D-glucosamine => NADP+ + UDP-N-acetylmuramate  (cytosol)
   Genes: SAG0214_RS111655 or murB [WP_000598027.1]

46. UDP-N-acetylmuramoyl-L-alanine synthetase, EC 6.3.2.8
   L-alanine + ATP + UDP-N-acetylmuramate => ADP + H+ + phosphate + UDP-N-acetylmuramoyl-L-alanine  (cytosol)
   Genes: SAG0214_RS119935

47. UDP-N-acetylmuramoyl-L-alanyl-D-glutamate synthetase, EC 6.3.2.9
   ATP + D-Glutamate + UDP-N-acetylmuramoyl-L-alanine => ADP + H+ + phosphate + UDP-N-acetylmuramoyl-L-alanyl-D-glutamate  (cytosol)
   Genes: SAG0214_RS116640 or murD [WP_000849681.1]

48. UDP-N-acetylmuramoyl-L-alanyl-D-glutamate:L-lysine ligase
   ATP + L-lysine + UDP-N-acetylmuramoyl-L-alanyl-D-glutamate <=> ADP + H+ + phosphate + UDP-N-acetylmuramoyl-L-alanyl-alpha-D-glutamyl-L-lysine  (cytosol)
   Genes: SAG0214_RS118655 or QOR44_RS02240 [WP_000412414.1]

49. UDP-N-acetylmuramoyl-L-alanyl-D-glutamyl-meso-2,6-diaminopimelate synthetase, EC 6.3.2.13
   meso-2,6-Diaminoheptanedioate + ATP + UDP-N-acetylmuramoyl-L-alanyl-D-glutamate => ADP + H+ + phosphate + UDP-N-acetylmuramoyl-L-alanyl-D-gamma-glutamyl-meso-2,6-diaminopimelate  (cytosol)

50. UDP-N-acetylmuramoyl-L-alanyl-D-glutamyl-meso-2,6-diaminopimeloyl-D-alanyl-D-alanine synthetase, EC 6.3.2.15
   D-Alanyl-D-alanine + ATP + UDP-N-acetylmuramoyl-L-alanyl-D-gamma-glutamyl-meso-2,6-diaminopimelate => ADP + H+ + phosphate + UDP-N-acetylmuramoyl-L-alanyl-D-glutamyl-meso-2,6-diaminopimeloyl-D-alanyl-D-alanine  (cytosol)

51. Undecaprenyl diphosphate synthase, EC 2.5.1.31
   Farnesyl diphosphate + 8 Isopentenyl diphosphate => 8 Diphosphate + Undecaprenyl diphosphate  (cytosol)
   Genes: SAG0214_RS117635

Genes: SAG0214_RS115280, SAG0214_RS118655, QOR44_RS02240, SAG0214_RS113700, mraY, WP_000572887.1, SAG0214_RS114805, 1154890.3.807_5_4.peg, WP_001877125.1, SAG0214_RS111895, SAG0214_RS114685, SAG0214_RS113750, SAG0214_RS118000, SAG0214_RS114200, 1154890.3.1599_3.peg, SAG0214_RS114025, WP_000139159.1, SAG0214_RS116645, QOR44_RS02635, SAG0214_RS116640, murD, SAG0214_RS119935, SAG0214_RS111655, murB, WP_000905327.1, SAG0214_RS115270, SAG0214_RS117635